Biosynthesis of nucleotide sugars - Lactiplantibacillus koreensis CBA3605
KEGG pathway lks01250
Organism: Lactiplantibacillus koreensis CBA3605
Projected from a reference pathway through KEGG orthologs, so not all of it need apply to this organism.
Only part of this genome's gene assignments is listed here.
Class: Pathway map

Reactions
* UDP-glucose <=> UDP-alpha-D-galactose (R00291, EC 5.1.3.2). Catalysed by UDP-glucose 4-epimerase: galE (C5Z25_06480), galE (C5Z25_09130).

Modules complete in this genome
* UDP-Galf biosynthesis, UDP-Glc => UDP-Galf (M01004)
